One subsystem of Results_151012_ethanol_0.25_iMM904_NADcorrected_1127_FTHFLm_YPEtoh (tlawrence3/Tasmanian-Devil), a genome-scale metabolic model of Saccharomyces cerevisiae S288C: 10 reactions and 58 genes.
The model file names no subsystems; reactions are grouped by the subsystem or pathway that their identifiers have in BiGG, VMH, KEGG or MetaCyc, so a group may be only a fragment of its pathway.

1. ATP synthase  mitochondrial, EC 3.6.3.14
   ADP [mitochondrion] + 3 H [cytosol] + Phosphate [mitochondrion] → ATP [mitochondrion] + H2O [mitochondrion] + 2 H [mitochondrion]
   Genes: (ATP8 and ATP6 and OLI1 and ATP1 and ATP3 and ATP16 and INH1 and ATP5 and ATP17 and ATP2 and ATP7 and ATP14 and ATP18 and ATP4 and ATP15) or (ATP8 and ATP6 and OLI1 and ATP1 and ATP3 and ATP16 and INH1 and ATP5 and TIM11 and ATP17 and ATP2 and ATP7 and ATP14 and ATP18 and ATP19 and ATP4 and ATP15 and ATP20)

2. Formate  dehydrogenase  cytosolicmitochondrial, EC 1.2.2.1
   Formate [cytosol] + H [cytosol] + Ubiquinone_6 [mitochondrion] → CO2 [cytosol] + Ubiquinol_6 [mitochondrion]

3. Fumarate reductase, EC 1.3.5.1
   FADH2 + Fumarate → FAD + Succinate  (mitochondrion)
   Genes: OSM1

4. NADH dehydrogenase  cytosolicmitochondrial, EC 1.6.99.3
   H [cytosol] + Nicotinamide adenine dinucleotide reduced [cytosol] + Ubiquinone_6 [mitochondrion] → NAD+ [cytosol] + Ubiquinol_6 [mitochondrion]
   Genes: NDE1 or NDE2

5. NADH dehydrogenase  mitochondrial, EC 1.6.99.3
   H + Nicotinamide adenine dinucleotide reduced + Ubiquinone_6 → NAD+ + Ubiquinol_6  (mitochondrion)
   Genes: NDI1 or ACP1

6. Inorganic diphosphatase, EC 3.6.1.1
   H2O + Diphosphate → H + 2 Phosphate  (mitochondrion)
   Genes: PPA2

7. Succinate dehydrogenase  ubiquinone 6   mitochondrial, EC 1.3.5.1
   FADH2 + Ubiquinone_6 ⇌ FAD + Ubiquinol_6  (mitochondrion)
   Genes: (SDH4 and SDH3 and SDH1 and SDH2) or (SDH3 and SDH1 and SDH2 and SHH4) or (SDH4 and SDH1 and SDH2 and SHH3) or (SDH4 and SDH9 and SDH3 and SDH2)

8. Thioredoxin reductase (NADPH), EC 1.6.4.5, 1.8.1.9
   H + Nicotinamide adenine dinucleotide phosphate reduced + Oxidized_thioredoxin → NADP+ + Reduced_thioredoxin  (cytosol)
   Genes: (TRR1 and TRR1) or TRX1 or (TRR1 and TRX2)

9. Cytochrome c oxidase  mitochondrial
   4 Ferrocytochrome_c [mitochondrion] + 6 H [mitochondrion] + O2 [mitochondrion] → 4 Ferricytochrome_c [mitochondrion] + 2 H2O [mitochondrion] + 6 H [cytosol]
   Genes: ((COX1 and COX2 and COX3 and COX9 and COX4 and COX13 and COX6 and COX12 and COX8 and COX7 and COX5A) and CYC7) or ((COX1 and COX2 and COX3 and COX9 and COX4 and COX13 and COX6 and COX12 and COX8 and COX7 and COX5A) and CYC1) or ((COX1 and COX2 and COX3 and COX9 and COX4 and COX13 and COX6 and COX5B and COX12 and COX8 and COX7) and CYC1) or ((COX1 and COX2 and COX3 and COX9 and COX4 and COX13 and COX6 and COX5B and COX12 and COX8 and COX7) and CYC7)

10. Ubiquinol 6 cytochrome c reductase
   2 Ferricytochrome_c [mitochondrion] + 1.5 H [mitochondrion] + Ubiquinol_6 [mitochondrion] → 2 Ferrocytochrome_c [mitochondrion] + 1.5 H [cytosol] + Ubiquinone_6 [mitochondrion]
   Genes: ((COB and COR1 and QCR7 and RIP1 and QCR6 and QCR9 and QCR10 and QCR8 and CYT1 and QCR2) and CYC7) or ((COB and COR1 and QCR7 and RIP1 and QCR6 and QCR9 and QCR10 and QCR8 and CYT1 and QCR2) and CYC1)

Genes: ATP8, ATP6, OLI1, ATP1, ATP3, ATP16, INH1, ATP5, ATP17, ATP2, ATP7, ATP14, ATP18, ATP4, ATP15, TIM11, ATP19, ATP20, COX1, COX2, COX3, COX9, COX4, COX13, COX6, COX12, COX8, COX7, COX5A, CYC7, CYC1, COX5B, COB, COR1, QCR7, RIP1, QCR6, QCR9, QCR10, QCR8, CYT1, QCR2, OSM1, NDE1, NDE2, NDI1, ACP1, PPA2, SDH4, SDH3, SDH1, SDH2, SHH4, SHH3, SDH9, TRR1, TRX1, TRX2

Subsystem: Oxidative Phosphorylation